# Metabolic pathways - Roseinatronobacter sp. S2 (part 9 of 9)
KEGG pathway pbae01100
Organism: Roseinatronobacter sp. S2 (Prokaryotes > Bacteria > Alphaproteobacteria > Roseinatronobacter)
The steps and any description are KEGG's general ones. This genome's genes are matched to them by orthology.

Further reactions
* Pyridoxal <=> Pyridoxine. Pyridoxine + Oxygen <=> Pyridoxal + Hydrogen peroxide (R01711, EC 1.4.3.5). Catalysed by pyridoxamine 5'-phosphate oxidase: pdxH.
* (R)-S-Lactoylglutathione <=> (R)-Lactate. (R)-S-Lactoylglutathione + H2O <=> Glutathione + (R)-Lactate (R01736, EC 3.1.2.6). Catalysed by hydroxyacylglutathione hydrolase: gloB (P8S53_12175).
* 2-Keto-D-gluconic acid <=> D-Gluconic acid. D-Gluconic acid + FAD <=> 2-Keto-D-gluconic acid + FADH2 (R01741, EC 1.1.99.3). Catalysed by gluconate 2-dehydrogenase alpha chain: P8S53_18760; gluconate 2-dehydrogenase gamma chain: P8S53_18755.
* O-Acetyl-L-homoserine <=> L-Homoserine. Acetyl-CoA + L-Homoserine <=> CoA + O-Acetyl-L-homoserine (R01776, EC 2.3.1.31). Catalysed by homoserine O-succinyltransferase/O-acetyltransferase: metA.
* Quinate <=> 3-Dehydroquinate. Quinate + NAD+ <=> 3-Dehydroquinate + NADH + H+ (R01872, EC 1.1.1.24). Catalysed by quinate/shikimate dehydrogenase (NAD+): P8S53_07140.
* D-Glucosamine <=> D-Glucosamine 6-phosphate. ATP + D-Glucosamine <=> ADP + D-Glucosamine 6-phosphate (R01961, EC 2.7.1.8). Catalysed by glucosamine kinase: P8S53_06365.
* O-Acetyl-L-homoserine <=> L-Homocysteine. O-Acetyl-L-homoserine + Thiosulfate + Thioredoxin + H+ <=> L-Homocysteine + Sulfite + Thioredoxin disulfide + Acetate (R02026). Catalysed by O-acetylhomoserine (thiol)-lyase: P8S53_09750.
* Imidazole-4-acetaldehyde <=> Imidazole-4-acetate. Imidazole-4-acetaldehyde + NAD+ + H2O <=> Imidazole-4-acetate + NADH + H+ (R04065, EC 1.2.1.3). Catalysed by aldehyde dehydrogenase (NAD+): P8S53_03070, P8S53_14030, P8S53_19115.
* N-Methylhistamine <=> Methylimidazole acetaldehyde. N-Methylhistamine + H2O + Oxygen <=> Methylimidazole acetaldehyde + Ammonia + Hydrogen peroxide (R04674, EC 1.4.3.4). Catalysed by monoamine oxidase: P8S53_02960, P8S53_18885.
* Nicotinamide-beta-riboside <=> Nicotinamide. Nicotinamide-beta-riboside + Orthophosphate <=> Nicotinamide + alpha-D-Ribose 1-phosphate (R02294, EC 2.4.2.1). Catalysed by purine-nucleoside phosphorylase: deoD.
* Nicotinamide-beta-riboside <=> Nicotinamide D-ribonucleotide. Nicotinamide D-ribonucleotide + H2O <=> Nicotinamide-beta-riboside + Orthophosphate (R02323, EC 3.1.3.5). Catalysed by 5'/3'-nucleotidase: surE.
* Nicotinamide D-ribonucleotide <=> NAD+. NAD+ + H2O <=> AMP + Nicotinamide D-ribonucleotide (R00103, EC 3.6.1.22, 3.6.1.9). Catalysed by NAD+ diphosphatase: nudC; nucleoside triphosphate diphosphatase: mazG.
* Nicotinamide D-ribonucleotide <=> NAD+. ATP + Nicotinamide D-ribonucleotide <=> Diphosphate + NAD+ (R00137, EC 2.7.7.18). Catalysed by nicotinate-nucleotide adenylyltransferase: P8S53_14905.
* Nicotinamide D-ribonucleotide <=> Nicotinate D-ribonucleotide. Nicotinamide D-ribonucleotide + H2O <=> Nicotinate D-ribonucleotide + Ammonia (R02322, EC 3.5.1.42). Catalysed by nicotinamide-nucleotide amidase: P8S53_08100.
* 2,4-Diketo-3-deoxy-L-fuconate <=> (S)-Lactate. 2,4-Diketo-3-deoxy-L-fuconate + H2O <=> (S)-Lactate + Pyruvate (R10691, EC 3.7.1.26). Catalysed by 2,4-didehydro-3-deoxy-L-rhamnonate hydrolase: P8S53_09570.
* Deoxycytidine <=> Deoxyuridine. Deoxycytidine + H2O <=> Deoxyuridine + Ammonia (R02485, EC 3.5.4.5). Catalysed by cytidine deaminase: P8S53_07360.
* Deoxyuridine <=> dUMP. dUMP + H2O <=> Deoxyuridine + Orthophosphate (R02102, EC 3.1.3.5, 3.1.3.89). Catalysed by 5'/3'-nucleotidase: surE; 5'-nucleotidase: P8S53_01675.
* Deoxyuridine <=> Uracil. Deoxyuridine + Orthophosphate <=> Uracil + 2-Deoxy-D-ribose 1-phosphate (R02484, EC 2.4.2.4, 2.4.2.1). Catalysed by thymidine phosphorylase: deoA; purine-nucleoside phosphorylase: deoD.
* (R)-Lactaldehyde <=> Methylglyoxal. (R)-Lactaldehyde + NAD+ <=> Methylglyoxal + NADH + H+ (R02527, EC 1.1.1.79). Catalysed by glyoxylate/hydroxypyruvate reductase: P8S53_05245, P8S53_09835, P8S53_18335, P8S53_19160.
* (R)-S-Lactoylglutathione <=> Methylglyoxal. (R)-S-Lactoylglutathione <=> Glutathione + Methylglyoxal (R02530, EC 4.4.1.5). Catalysed by lactoylglutathione lyase: gloA (P8S53_11320), P8S53_12985.
* beta-D-Fructose 6-phosphate <=> alpha-D-Glucose 6-phosphate. alpha-D-Glucose 6-phosphate <=> beta-D-Fructose 6-phosphate (R02740, EC 5.3.1.9). Catalysed by glucose-6-phosphate isomerase: pgi.
* 2-Deoxy-D-ribose 1-phosphate <=> 2-Deoxy-D-ribose 5-phosphate (R02749, EC 5.4.2.7). Catalysed by phosphopentomutase: P8S53_07365.
* 2-Deoxy-D-ribose 5-phosphate <=> Deoxyribose. 2-Deoxy-D-ribose 5-phosphate + ADP <=> Deoxyribose + ATP (R02750, EC 2.7.1.15). Catalysed by ribokinase: P8S53_01785.
* 3-Oxoacyl-[acyl-carrier protein] <=> (3R)-3-Hydroxyacyl-[acyl-carrier protein]. (3R)-3-Hydroxyacyl-[acyl-carrier protein] + NADP+ <=> 3-Oxoacyl-[acyl-carrier protein] + NADPH + H+ (R02767, EC 1.1.1.100). Catalysed by 3-oxoacyl-[acyl-carrier protein] reductase: P8S53_02710, fabG, P8S53_08850.
* (3R)-3-Hydroxyacyl-[acyl-carrier protein] <=> trans-2,3-Dehydroacyl-[acyl-carrier protein]. (3R)-3-Hydroxyacyl-[acyl-carrier protein] <=> trans-2,3-Dehydroacyl-[acyl-carrier protein] + H2O (R10208, EC 4.2.1.59). Catalysed by 3-hydroxyacyl-[acyl-carrier protein] dehydratase / trans-2-decenoyl-[acyl-carrier protein] isomerase: fabA; 3-hydroxyacyl-[acyl-carrier-protein] dehydratase: fabZ.
* UDP-N-acetylmuramoyl-L-alanine <=> UDP-N-acetylmuramoyl-L-alanyl-D-glutamate. ATP + UDP-N-acetylmuramoyl-L-alanine + D-Glutamate <=> ADP + Orthophosphate + UDP-N-acetylmuramoyl-L-alanyl-D-glutamate (R02783, EC 6.3.2.9). Catalysed by UDP-N-acetylmuramoylalanine--D-glutamate ligase: murD (P8S53_07265).
* UDP-N-acetylmuramoyl-L-alanyl-gamma-D-glutamyl-L-lysine <=> UDPMurNAc(oyl-L-Ala-D-gamma-Glu-L-Lys-D-Ala-D-Ala). ATP + UDP-N-acetylmuramoyl-L-alanyl-gamma-D-glutamyl-L-lysine + D-Alanyl-D-alanine <=> ADP + Orthophosphate + UDPMurNAc(oyl-L-Ala-D-gamma-Glu-L-Lys-D-Ala-D-Ala) (R04573, EC 6.3.2.10). Catalysed by UDP-N-acetylmuramoyl-tripeptide--D-alanyl-D-alanine ligase: murF.
* UDPMurNAc(oyl-L-Ala-D-gamma-Glu-L-Lys-D-Ala-D-Ala) <=> MurAc(oyl-L-Ala-D-gamma-Glu-L-Lys-D-Ala-D-Ala)-diphospho-undecaprenol. UDPMurNAc(oyl-L-Ala-D-gamma-Glu-L-Lys-D-Ala-D-Ala) + di-trans,poly-cis-Undecaprenyl phosphate <=> UMP + MurAc(oyl-L-Ala-D-gamma-Glu-L-Lys-D-Ala-D-Ala)-diphospho-undecaprenol (R05629, EC 2.7.8.13). Catalysed by phospho-N-acetylmuramoyl-pentapeptide-transferase: mraY.
* MurAc(oyl-L-Ala-D-gamma-Glu-L-Lys-D-Ala-D-Ala)-diphospho-undecaprenol <=> Undecaprenyl-diphospho-N-acetylmuramoyl-(N-acetylglucosamine)-L-alanyl-gamma-D-glutamyl-L-lysyl-D-alanyl-D-alanine. MurAc(oyl-L-Ala-D-gamma-Glu-L-Lys-D-Ala-D-Ala)-diphospho-undecaprenol + UDP-N-acetyl-alpha-D-glucosamine <=> Undecaprenyl-diphospho-N-acetylmuramoyl-(N-acetylglucosamine)-L-alanyl-gamma-D-glutamyl-L-lysyl-D-alanyl-D-alanine + UDP (R05662, EC 2.4.1.227). Catalysed by UDP-N-acetylglucosamine--N-acetylmuramyl-(pentapeptide) pyrophosphoryl-undecaprenol N-acetylglucosamine transferase: P8S53_00145.
* XTP <=> Xanthosine 5'-phosphate. XTP + H2O <=> Xanthosine 5'-phosphate + Diphosphate (R02720, EC 3.6.1.66). Catalysed by XTP/dITP diphosphohydrolase: P8S53_01750.
* 5-Hydroxyindoleacetaldehyde <=> Serotonin. Serotonin + H2O + Oxygen <=> 5-Hydroxyindoleacetaldehyde + Ammonia + Hydrogen peroxide (R02908, EC 1.4.3.4). Catalysed by monoamine oxidase: P8S53_02960, P8S53_18885.
* Pantetheine <=> Pantetheine 4'-phosphate. ATP + Pantetheine <=> ADP + Pantetheine 4'-phosphate (R02971, EC 2.7.1.33). Catalysed by type III pantothenate kinase: P8S53_14590.
* UDP-N-acetylmuramoyl-L-alanine <=> UDP-N-acetylmuramate. ATP + UDP-N-acetylmuramate + L-Alanine <=> ADP + Orthophosphate + UDP-N-acetylmuramoyl-L-alanine (R03193, EC 6.3.2.8). Catalysed by UDP-N-acetylmuramate--alanine ligase: murC (P8S53_00140).
* 4-Trimethylammoniobutanal <=> 4-Trimethylammoniobutanoate. 4-Trimethylammoniobutanal + NAD+ + H2O <=> 4-Trimethylammoniobutanoate + NADH + H+ (R03283, EC 1.2.1.3). Catalysed by aldehyde dehydrogenase (NAD+): P8S53_03070, P8S53_14030, P8S53_19115.
* 2-Carboxy-2,5-dihydro-5-oxofuran-2-acetate <=> 3-Carboxy-cis,cis-muconate (R03307, EC 5.5.1.2). Catalysed by 3-carboxy-cis,cis-muconate cycloisomerase: P8S53_04155, P8S53_04465.
* 3-Carboxy-cis,cis-muconate <=> 3,4-Dihydroxybenzoate. 3,4-Dihydroxybenzoate + Oxygen <=> 3-Carboxy-cis,cis-muconate (R01631, EC 1.13.11.3). Catalysed by protocatechuate 3,4-dioxygenase, alpha subunit: pcaG (P8S53_04145); protocatechuate 3,4-dioxygenase, beta subunit: pcaH (P8S53_04140).
* 2-Carboxy-2,5-dihydro-5-oxofuran-2-acetate <=> 2-Oxo-2,3-dihydrofuran-5-acetate. 2-Carboxy-2,5-dihydro-5-oxofuran-2-acetate <=> 2-Oxo-2,3-dihydrofuran-5-acetate + CO2 (R03470, EC 4.1.1.44). Catalysed by 4-carboxymuconolactone decarboxylase: pcaC (P8S53_04135).
* 2',3'-Cyclic AMP <=> 3'-AMP. 2',3'-Cyclic AMP + H2O <=> 3'-AMP (R03537, EC 3.1.4.16). Catalysed by 2',3'-cyclic-nucleotide 2'-phosphodiesterase / 3'-nucleotidase: P8S53_10505; 2',3'-cyclic-nucleotide 2'-phosphodiesterase: P8S53_06430.
* 3'-AMP <=> Adenosine. 3'-AMP + H2O <=> Adenosine + Orthophosphate (R01562, EC 3.1.3.6). Catalysed by 2',3'-cyclic-nucleotide 2'-phosphodiesterase / 3'-nucleotidase: P8S53_10505; 5'/3'-nucleotidase: surE.
* 2',3'-Cyclic UMP <=> 3'-UMP. 2',3'-Cyclic UMP + H2O <=> 3'-UMP (R03538, EC 3.1.4.16). Catalysed by 2',3'-cyclic-nucleotide 2'-phosphodiesterase / 3'-nucleotidase: P8S53_10505; 2',3'-cyclic-nucleotide 2'-phosphodiesterase: P8S53_06430.
* 3'-UMP <=> Uridine. 3'-UMP + H2O <=> Uridine + Orthophosphate (R01877, EC 3.1.3.6). Catalysed by 2',3'-cyclic-nucleotide 2'-phosphodiesterase / 3'-nucleotidase: P8S53_10505; 5'/3'-nucleotidase: surE.
* Carbamate <=> Carbamoyl phosphate. ATP + Carbamate <=> ADP + Carbamoyl phosphate (R01395, EC 2.7.2.2, 6.3.5.5). Catalysed by carbamate kinase: P8S53_19035; carbamoyl-phosphate synthase large subunit: carB; carbamoyl-phosphate synthase small subunit: carA.
* D-Allose 6-phosphate <=> D-Allulose 6-phosphate (R09030, EC 5.3.1.6). Catalysed by ribose 5-phosphate isomerase B: rpiB.
* L-Selenocysteine <=> L-Alanine + Hydrogen selenide. L-Selenocysteine + Reduced acceptor <=> Hydrogen selenide + L-Alanine + Acceptor (R03599, EC 4.4.1.16). Catalysed by cysteine desulfurase / selenocysteine lyase: P8S53_14250.
* Aminoacetone <=> Methylglyoxal. Aminoacetone + H2O + Oxygen <=> Methylglyoxal + Ammonia + Hydrogen peroxide (R02529, EC 1.4.3.4). Catalysed by monoamine oxidase: P8S53_02960, P8S53_18885.
* Glutaminyl-tRNA <=> L-Glutamyl-tRNA(Gln). Glutaminyl-tRNA + L-Glutamate + Orthophosphate + ADP <=> L-Glutamyl-tRNA(Gln) + L-Glutamine + ATP + H2O (R03905, EC 6.3.5.7). Catalysed by aspartyl-tRNA(Asn)/glutamyl-tRNA(Gln) amidotransferase subunit A: P8S53_01805, gatA (P8S53_11535); aspartyl-tRNA(Asn)/glutamyl-tRNA(Gln) amidotransferase subunit B: gatB (P8S53_00295); aspartyl-tRNA(Asn)/glutamyl-tRNA(Gln) amidotransferase subunit C: gatC (P8S53_11540).
* 2',3'-Cyclic CMP <=> 3'-CMP. 2',3'-Cyclic CMP + H2O <=> 3'-CMP (R03929, EC 3.1.4.16). Catalysed by 2',3'-cyclic-nucleotide 2'-phosphodiesterase / 3'-nucleotidase: P8S53_10505; 2',3'-cyclic-nucleotide 2'-phosphodiesterase: P8S53_06430.
* 3'-CMP <=> Cytidine. 3'-CMP + H2O <=> Cytidine + Orthophosphate (R02370, EC 3.1.3.6). Catalysed by 2',3'-cyclic-nucleotide 2'-phosphodiesterase / 3'-nucleotidase: P8S53_10505; 5'/3'-nucleotidase: surE.
* 3-Hydroxyisovaleryl-CoA <=> 3-Methylcrotonyl-CoA. 3-Hydroxyisovaleryl-CoA <=> 3-Methylcrotonyl-CoA + H2O (R04137, EC 4.2.1.17). Catalysed by 3-hydroxyacyl-CoA dehydrogenase / enoyl-CoA hydratase / 3-hydroxybutyryl-CoA epimerase: P8S53_07460, P8S53_18385.
* alpha-D-Galactosyl-(1->4)-beta-D-galactosyl-(1->4)-beta-D-glucosyl-(1<->1)-ceramide <=> Lactosylceramide. alpha-D-Galactosyl-(1->4)-beta-D-galactosyl-(1->4)-beta-D-glucosyl-(1<->1)-ceramide + H2O <=> D-Galactose + Lactosylceramide (R03618, EC 3.2.1.22). Catalysed by alpha-galactosidase: P8S53_04305.
* (2S,3S)-3-Hydroxy-2-methylbutanoyl-CoA <=> 2-Methylacetoacetyl-CoA. (2S,3S)-3-Hydroxy-2-methylbutanoyl-CoA + NAD+ <=> 2-Methylacetoacetyl-CoA + NADH + H+ (R04203, EC 1.1.1.35). Catalysed by 3-hydroxyacyl-CoA dehydrogenase / enoyl-CoA hydratase / 3-hydroxybutyryl-CoA epimerase: P8S53_07460, P8S53_18385.
* (2S,3S)-3-Hydroxy-2-methylbutanoyl-CoA <=> 2-Methylbut-2-enoyl-CoA. (2S,3S)-3-Hydroxy-2-methylbutanoyl-CoA <=> 2-Methylbut-2-enoyl-CoA + H2O (R04204, EC 4.2.1.17). Catalysed by 3-hydroxyacyl-CoA dehydrogenase / enoyl-CoA hydratase / 3-hydroxybutyryl-CoA epimerase: P8S53_07460, P8S53_18385.
* (1E)-4-Oxobut-1-ene-1,2,4-tricarboxylate <=> (1E,3E)-4-Hydroxybuta-1,3-diene-1,2,4-tricarboxylate (R07839, EC 5.3.2.8). Catalysed by 4-oxalomesaconate tautomerase: P8S53_04780.
* trans-3-Hydroxy-L-proline <=> 1-Pyrroline-2-carboxylate. trans-3-Hydroxy-L-proline <=> 1-Pyrroline-2-carboxylate + H2O (R04374, EC 4.2.1.77). Catalysed by trans-L-3-hydroxyproline dehydratase: P8S53_16065.
* 4-Carboxy-4-hydroxy-2-oxoadipate <=> (1E)-4-Oxobut-1-ene-1,2,4-tricarboxylate. 4-Carboxy-4-hydroxy-2-oxoadipate <=> (1E)-4-Oxobut-1-ene-1,2,4-tricarboxylate + H2O (R04478, EC 4.2.1.83). Catalysed by 4-oxalomesaconate hydratase: P8S53_04795.
* Phenylpropanoate <=> cis-3-(Carboxy-ethyl)-3,5-cyclo-hexadiene-1,2-diol. Phenylpropanoate + Oxygen + NADH + H+ <=> cis-3-(Carboxy-ethyl)-3,5-cyclo-hexadiene-1,2-diol + NAD+ (R06782, EC 1.14.12.19). Catalysed by 3-phenylpropionate/trans-cinnamate dioxygenase ferredoxin reductase component: P8S53_02485.
* 5-Hydroxyindoleacetaldehyde <=> 5-Hydroxyindoleacetate. 5-Hydroxyindoleacetaldehyde + NAD+ + H2O <=> 5-Hydroxyindoleacetate + H+ + NADH (R04903, EC 1.2.1.3). Catalysed by aldehyde dehydrogenase (NAD+): P8S53_03070, P8S53_14030, P8S53_19115.
* 5-Hydroxykynurenamine <=> 4,6-Dihydroxyquinoline. 5-Hydroxykynurenamine + H2O + Oxygen <=> 4,6-Dihydroxyquinoline + Ammonia + Hydrogen peroxide + H2O (R04908, EC 1.4.3.4). Catalysed by monoamine oxidase: P8S53_02960, P8S53_18885.
* L-Selenocystathionine <=> Selenohomocysteine. L-Selenocystathionine + H2O <=> Selenohomocysteine + Ammonia + Pyruvate (R04941, EC 4.4.1.13). Catalysed by cysteine-S-conjugate beta-lyase: P8S53_05010; cysteine-S-conjugate beta-lyase: P8S53_01490.
* Selenohomocysteine <=> L-Selenomethionine. Selenohomocysteine + 5-Methyltetrahydropteroyltri-L-glutamate <=> L-Selenomethionine + Tetrahydropteroyltri-L-glutamate (R09365, EC 2.1.1.13). Catalysed by 5-methyltetrahydrofolate--homocysteine methyltransferase: bmt, P8S53_07875.
* L-Selenomethionine <=> Methaneselenol. L-Selenomethionine + H2O <=> Methaneselenol + Ammonia + 2-Oxobutanoate (R04770, EC 4.4.1.11). Catalysed by methionine-gamma-lyase: P8S53_15865.
* L-Selenomethionine <=> Selenomethionyl-tRNA(Met). ATP + L-Selenomethionine + tRNA(Met) <=> AMP + Diphosphate + Selenomethionyl-tRNA(Met) (R04773, EC 6.1.1.10). Catalysed by methionyl-tRNA synthetase: metG (P8S53_14565).
* D-Urobilinogen <=> Bilirubin beta-diglucuronide. Bilirubin beta-diglucuronide + 2 H2O + 3 Reduced acceptor <=> D-Urobilinogen + 2 D-Glucuronate + 3 Acceptor (R04979, EC 3.2.1.31). Catalysed by beta-glucuronidase: P8S53_17670.
* 2',3'-Cyclic GMP <=> Guanosine 3'-phosphate. 2',3'-Cyclic GMP + H2O <=> Guanosine 3'-phosphate (R05135, EC 3.1.4.16). Catalysed by 2',3'-cyclic-nucleotide 2'-phosphodiesterase / 3'-nucleotidase: P8S53_10505; 2',3'-cyclic-nucleotide 2'-phosphodiesterase: P8S53_06430.
* Guanosine 3'-phosphate <=> Guanosine. Guanosine 3'-phosphate + H2O <=> Guanosine + Orthophosphate (R02148, EC 3.1.3.6). Catalysed by 2',3'-cyclic-nucleotide 2'-phosphodiesterase / 3'-nucleotidase: P8S53_10505; 5'/3'-nucleotidase: surE.
* trans-3-Chloroacrylic acid <=> trans-3-Chloroallyl aldehyde. trans-3-Chloroallyl aldehyde + H2O <=> trans-3-Chloroacrylic acid + 2 H+ (R05237, EC 1.2.1.3). Catalysed by aldehyde dehydrogenase (NAD+): P8S53_03070, P8S53_14030, P8S53_19115.
* trans-3-Chloroallyl aldehyde <=> trans-3-Chloro-2-propene-1-ol. trans-3-Chloro-2-propene-1-ol + NAD+ <=> trans-3-Chloroallyl aldehyde + NADH + H+ (R05233, EC 1.1.1.1). Catalysed by S-(hydroxymethyl)glutathione dehydrogenase / alcohol dehydrogenase: P8S53_15085; alcohol dehydrogenase, propanol-preferring: P8S53_03375.
* cis-3-Chloroacrylic acid <=> cis-3-Chloroallyl aldehyde. cis-3-Chloroallyl aldehyde + H2O <=> cis-3-Chloroacrylic acid + 2 H+ (R05238, EC 1.2.1.3). Catalysed by aldehyde dehydrogenase (NAD+): P8S53_03070, P8S53_14030, P8S53_19115.
* cis-3-Chloroallyl aldehyde <=> cis-3-Chloro-2-propene-1-ol. cis-3-Chloro-2-propene-1-ol + NAD+ <=> cis-3-Chloroallyl aldehyde + NADH + H+ (R05234, EC 1.1.1.1). Catalysed by S-(hydroxymethyl)glutathione dehydrogenase / alcohol dehydrogenase: P8S53_15085; alcohol dehydrogenase, propanol-preferring: P8S53_03375.
* Chloroacetic acid <=> Chloroacetaldehyde. Chloroacetaldehyde + NAD+ + H2O <=> Chloroacetic acid + NADH + H+ (R05286, EC 1.2.1.3). Catalysed by aldehyde dehydrogenase (NAD+): P8S53_03070, P8S53_14030, P8S53_19115.
* Chloroacetic acid <=> Glycolate. Chloroacetic acid + H2O <=> Glycolate + Hydrochloric acid (R05287, EC 3.8.1.2). Catalysed by 2-haloacid dehalogenase: P8S53_10935.
* 4-Chlorocatechol <=> 5-Chloro-2-hydroxymuconic semialdehyde. 4-Chlorocatechol + Oxygen <=> 5-Chloro-2-hydroxymuconic semialdehyde (R05406, EC 1.13.11.2). Catalysed by catechol 2,3-dioxygenase: P8S53_01795.
* Cobalt-precorrin 3 <=> Cobalt-precorrin 4. Cobalt-precorrin 3 + S-Adenosyl-L-methionine <=> Cobalt-precorrin 4 + S-Adenosyl-L-homocysteine (R05809, EC 2.1.1.131). Catalysed by precorrin-3B C17-methyltransferase / cobalt-factor III methyltransferase: cobJ.
* L-Allothreonine <=> Glycine. L-Allothreonine <=> Glycine + Acetaldehyde (R06171, EC 4.1.2.48). Catalysed by threonine aldolase: P8S53_10245.
* Chlorophyll b <=> Chlorophyllide b. Chlorophyllide b + Phytyl diphosphate <=> Chlorophyll b + Diphosphate (R09067, EC 2.5.1.62). Catalysed by chlorophyll/bacteriochlorophyll a synthase: chlG.
* 1D-chiro-Inositol <=> 1-Keto-D-chiro-inositol. 1D-chiro-Inositol + NAD+ <=> 1-Keto-D-chiro-inositol + NADH + H+ (R09951, EC 1.1.1.369). Catalysed by myo-inositol 2-dehydrogenase / D-chiro-inositol 1-dehydrogenase: P8S53_19540.
* Linamarin <=> Acetone cyanohydrin. Linamarin + H2O <=> Acetone cyanohydrin + beta-D-Glucose (R10040, EC 3.2.1.21). Catalysed by beta-glucosidase: P8S53_15870.
* 2-Dehydro-3-deoxy-L-fuconate <=> 2,4-Diketo-3-deoxy-L-fuconate. 2-Dehydro-3-deoxy-L-fuconate + NAD+ <=> 2,4-Diketo-3-deoxy-L-fuconate + NADH + H+ (R10690, EC 1.1.1.434). Catalysed by 2-dehydro-3-deoxy-L-fuconate 4-dehydrogenase: P8S53_15475.
* (S)-2-Aminobutanoate <=> 2-Oxobutanoate. (S)-2-Aminobutanoate + 2-Oxoglutarate <=> 2-Oxobutanoate + L-Glutamate (R10991, EC 2.6.1.42). Catalysed by branched-chain amino acid aminotransferase: P8S53_12870, P8S53_13195.
* (S)-2-Aminobutanoate <=> gamma-L-Glutamyl-L-2-aminobutyrate. ATP + L-Glutamate + (S)-2-Aminobutanoate <=> ADP + Orthophosphate + gamma-L-Glutamyl-L-2-aminobutyrate (R10993, EC 6.3.2.2). Catalysed by glutamate---cysteine ligase: P8S53_03535.
* gamma-L-Glutamyl-L-2-aminobutyrate <=> Ophthalmate. ATP + gamma-L-Glutamyl-L-2-aminobutyrate + Glycine <=> ADP + Orthophosphate + Ophthalmate (R10994, EC 6.3.2.3). Catalysed by glutathione synthase: gshB.
* H. pylori KDO2-lipid IVA <=> Stearoyl-KDO2-lipid IVA. Octadecanoyl-[acyl-carrier protein] + H. pylori KDO2-lipid IVA <=> Stearoyl-KDO2-lipid IVA + Acyl-carrier protein (R12193, EC 2.3.1.-). Catalysed by Kdo2-lipid IVA lauroyltransferase/acyltransferase: P8S53_03530, P8S53_16140.
* Acyl-[acyl-carrier protein] <=> Acyl phosphate. Acyl-[acyl-carrier protein] + Orthophosphate <=> Acyl phosphate + Acyl-carrier protein (R12240, EC 2.3.1.274). Catalysed by phosphate acyltransferase: plsX (P8S53_11930).
* Daidzin <=> Daidzein. Daidzin + H2O <=> Daidzein + beta-D-Glucose (R13051, EC 3.2.1.21). Catalysed by beta-glucosidase: P8S53_15870.
* Acyl-[acyl-carrier protein] + Malonyl-[acyl-carrier protein] <=> 3-Oxoacyl-[acyl-carrier protein] + CO2 + Acyl-carrier protein (R02768, EC 2.3.1.179, 2.3.1.41). Catalysed by 3-oxoacyl-[acyl-carrier-protein] synthase I: fabB; 3-oxoacyl-[acyl-carrier-protein] synthase II: fabF.
* Magnesium protoporphyrin monomethyl ester + S-Adenosyl-L-methionine + H2O <=> 13(1)-Hydroxy-magnesium-protoporphyrin IX 13-monomethyl ester + 5'-Deoxyadenosine + L-Methionine (R06268, EC 1.21.98.3). Catalysed by anaerobic magnesium-protoporphyrin IX monomethyl ester cyclase: bchE (P8S53_17135).
* 13(1)-Hydroxy-magnesium-protoporphyrin IX 13-monomethyl ester + S-Adenosyl-L-methionine <=> 13(1)-Oxo-magnesium-protoporphyrin IX 13-monomethyl ester + 5'-Deoxyadenosine + L-Methionine (R06269, EC 1.21.98.3). Catalysed by anaerobic magnesium-protoporphyrin IX monomethyl ester cyclase: bchE.
* 13(1)-Oxo-magnesium-protoporphyrin IX 13-monomethyl ester + S-Adenosyl-L-methionine <=> Divinylprotochlorophyllide + 5'-Deoxyadenosine + L-Methionine (R06270, EC 1.21.98.3). Catalysed by anaerobic magnesium-protoporphyrin IX monomethyl ester cyclase: bchE.

Other genes on the map
* ccoN (P8S53_03490): cytochrome-c oxidase, cbb3-type subunit I [K00404; EC 7.1.1.9]
* ccoN (P8S53_20510): cytochrome-c oxidase, cbb3-type subunit I [K00404; EC 7.1.1.9]
* ccoO (P8S53_03495): cytochrome-c oxidase, cbb3-type subunit II [K00405]
* ccoO (P8S53_20515): cytochrome-c oxidase, cbb3-type subunit II [K00405]
* ccoP (P8S53_03505): cytochrome-c oxidase, cbb3-type subunit III [K00406]
* ccoP (P8S53_20525): cytochrome-c oxidase, cbb3-type subunit III [K00406]
* P8S53_03500: cbb3-type cytochrome c oxidase subunit 3 [K00407]
* petA (P8S53_03315): ubiquinol-cytochrome c reductase iron-sulfur subunit [K00411; EC 7.1.1.8]
* P8S53_03310: cytochrome b N-terminal domain-containing protein [K00412]
* P8S53_03305: cytochrome c1 [K00413]
* cydX (P8S53_05700): cytochrome bd-I oxidase subunit CydX [K00424; EC 7.1.1.7]
* P8S53_13245: F0F1 ATP synthase subunit B' [K02109]
* atpA (P8S53_12190): F0F1 ATP synthase subunit alpha [K02111; EC 7.1.2.2, 7.2.2.1]
* atpD (P8S53_12200): F0F1 ATP synthase subunit beta [K02112; EC 7.1.2.2, 7.2.2.1]
* P8S53_12185: F0F1 ATP synthase subunit delta [K02113]
* P8S53_12205: F0F1 ATP synthase subunit epsilon [K02114]
* P8S53_12195: F0F1 ATP synthase subunit gamma [K02115]
* P8S53_01220: cytochrome c oxidase assembly protein [K02258]
* ctaD (P8S53_11515): cytochrome c oxidase subunit I [K02274; EC 7.1.1.9]
* coxB (P8S53_01235): cytochrome c oxidase subunit II [K02275; EC 7.1.1.9]
* P8S53_01215: cytochrome c oxidase subunit 3 [K02276; EC 7.1.1.9]
* P8S53_09100: RbsD/FucU family protein [K02431; EC 5.1.3.29]
* P8S53_07230: penicillin-binding protein 2 [K03587; EC 3.4.16.4]
* mtgA (P8S53_04005): monofunctional biosynthetic peptidoglycan transglycosylase [K03814; EC 2.4.99.28]
* P8S53_12240: PBP1A family penicillin-binding protein [K05366; EC 2.4.99.28, 3.4.16.4]
* mrdA (P8S53_09845): penicillin-binding protein 2 [K05515; EC 3.4.16.4]
* P8S53_02375: serine hydrolase [K07258; EC 3.4.16.4]
* P8S53_13645: D-alanyl-D-alanine carboxypeptidase [K07258; EC 3.4.16.4]
* dacB (P8S53_14900): D-alanyl-D-alanine carboxypeptidase/D-alanyl-D-alanine-endopeptidase [K07259; EC 3.4.16.4, 3.4.21.-]
* P8S53_03440: cytochrome c family protein [K08738]
* P8S53_09020: hypothetical protein [K08738]
* P8S53_11735: c-type cytochrome [K08738]
* P8S53_13100: c-type cytochrome [K08738]
* P8S53_17050: hypothetical protein [K08738]
* P8S53_03180: aminomethyltransferase family protein [K15066; EC 2.1.1.341]
* ctaD (P8S53_14170): cytochrome c oxidase subunit I [K15408; EC 7.1.1.9]
* ctaD (P8S53_18870): cytochrome c oxidase subunit I [K15408; EC 7.1.1.9]
* P8S53_20700: SCP2 sterol-binding domain-containing protein [K24843]

Modules complete in this genome
* Valine/isoleucine biosynthesis, pyruvate => valine / 2-oxobutanoate => isoleucine (M00019)
* Serine biosynthesis, glycerate-3P => serine (M00020)
* Cysteine biosynthesis, serine => cysteine (M00021)
* Shikimate pathway, phosphoenolpyruvate + erythrose-4P => chorismate (M00022)
* Tryptophan biosynthesis, chorismate => tryptophan (M00023)
* Phenylalanine biosynthesis, chorismate => phenylpyruvate => phenylalanine (M00024)
* C10-C20 isoprenoid biosynthesis, bacteria (M00364)
* Histidine biosynthesis, PRPP => histidine (M00026)
* Ornithine biosynthesis, glutamate => ornithine (M00028)
* Pyrimidine degradation, uracil => beta-alanine, thymine => 3-aminoisobutanoate (M00046)
* De novo purine biosynthesis, PRPP + glutamine => IMP (M00048)
* Adenine ribonucleotide biosynthesis, IMP => ADP,ATP (M00049)
* Guanine ribonucleotide biosynthesis, IMP => GDP,GTP (M00050)
* Pyrimidine ribonucleotide biosynthesis, UMP => UDP/UTP,CDP/CTP (M00052)
* Cytochrome c oxidase, cbb3-type (M00156)
* Ectoine biosynthesis, aspartate => ectoine (M00033)
* Deoxyribonucleotide biosynthesis, ADP/GDP/CDP/UDP => dATP/dGTP/dCTP/dUTP (M00053)
* Tyrosine biosynthesis, chorismate => arogenate => tyrosine (M00040)
* beta-Oxidation, acyl-CoA synthesis (M00086)
* Glucuronate degradation, glucuronate => pyruvate + glyceraldehyde-3P (M00061)
* C1-unit interconversion, prokaryotes (M00140)
* NADH:quinone oxidoreductase, prokaryotes (M00144)
* Succinate dehydrogenase, prokaryotes (M00149)
* Citrate cycle, first carbon oxidation, oxaloacetate => 2-oxoglutarate (M00010)
* Citrate cycle, second carbon oxidation, 2-oxoglutarate => oxaloacetate (M00011)
* Glycolysis, core module involving three-carbon compounds (M00002)
* Gluconeogenesis, oxaloacetate => fructose-6P (M00003)
* PRPP biosynthesis, ribose-5P => PRPP (M00005)
* Glycolysis (Embden-Meyerhof pathway), glucose => pyruvate (M00001)
* NAD biosynthesis, aspartate => quinolinate => NAD (M00115)
* Glutathione biosynthesis, glutamate => glutathione (M00118)
* Pentose phosphate pathway, non-oxidative phase, fructose-6P => ribose-5P (M00007)
* Entner-Doudoroff pathway, glucose-6P => glyceraldehyde-3P + pyruvate (M00008)
* Citrate cycle (TCA cycle, Krebs cycle) (M00009)
* Proline biosynthesis, glutamate => proline (M00015)
* Lysine biosynthesis, succinyl-DAP pathway, aspartate => lysine (M00016)
* Coenzyme A biosynthesis, pantothenate => CoA (M00120)
* Ethylmalonyl pathway (M00373)
* Cobalamin biosynthesis, cobyrinate a,c-diamide => cobalamin (M00122)
* C5 isoprenoid biosynthesis, non-mevalonate pathway (M00096)
* Lycopene biosynthesis, geranylgeranyl-PP => lycopene (M00097)
* Propanoyl-CoA metabolism, propanoyl-CoA => succinyl-CoA (M00741)
* Cytochrome bc1 complex respiratory unit (M00151)
* Cytochrome c oxidase, prokaryotes (M00155)
* UDP-Glc biosynthesis, Glc => UDP-Glc (M00549)
* Galactonate degradation, De Ley-Doudoroff pathway, galactonate => glycerate-3P (M00552)
* Betaine biosynthesis, choline => betaine (M00555)
* Glycine cleavage system (M00621)
* Assimilatory nitrate reduction, nitrate => ammonia (M00531)
* Isoleucine biosynthesis, threonine => 2-oxobutanoate => isoleucine (M00570)
* F-type ATPase, prokaryotes and chloroplasts (M00157)
* Leucine biosynthesis, 2-oxoisovalerate => 2-oxoisocaproate (M00432)
* Fatty acid biosynthesis, initiation (M00082)
* Fatty acid biosynthesis, elongation (M00083)
* Pyruvate oxidation, pyruvate => acetyl-CoA (M00307)
* Phosphatidylcholine (PC) biosynthesis, PE => PC (M00091)
* Phosphatidylethanolamine (PE) biosynthesis, PA => PS => PE (M00093)
* Arginine biosynthesis, ornithine => arginine (M00844)
* dTDP-L-Rha biosynthesis, Glc-1P => dTDP-L-Rha (M00793)
* Lipoic acid biosynthesis, plants and bacteria, octanoyl-ACP => dihydrolipoyl-E2/H (M00881)
* Molybdenum cofactor biosynthesis, GTP => molybdenum cofactor (M00880)
* Pyrimidine deoxyribonucleotide biosynthesis, UDP => dTTP (M00938)
* Proline degradation, proline => glutamate (M00970)
* Guanine ribonucleotide degradation, GMP => Urate (M00959)
* Cobalamin biosynthesis, aerobic, uroporphyrinogen III => precorrin 2 => cobyrinate a,c-diamide (M00925)
* UDP-GlcNAc biosynthesis, prokaryotes, Fru-6P => UDP-GlcNAc (M00909)
* Adenine ribonucleotide degradation, AMP => Urate (M00958)
* UDP-MurNAc biosynthesis, Fru-6P => UDP-MurNAc (M00995)
* Spirilloxanthin biosynthesis, bacteria, lycopene => spirilloxanthin (M01039)
* UDP-GlcA/GalA biosynthesis, UDP-Glc => UDP-GlcA => UDP-GalA (M00999)
* GDP-Man biosynthesis, Fru-6P => GDP-Man (M01000)

Related pathways
* Glycolysis / Gluconeogenesis; Citrate cycle (TCA cycle); Pentose phosphate pathway; Pentose and glucuronate interconversions; Fructose and mannose metabolism; Galactose metabolism; Ascorbate and aldarate metabolism; Fatty acid biosynthesis; Fatty acid degradation; Secondary bile acid biosynthesis; Ubiquinone and other terpenoid-quinone biosynthesis; Oxidative phosphorylation; Arginine biosynthesis; Purine metabolism; Pyrimidine metabolism; Alanine, aspartate and glutamate metabolism; Glycine, serine and threonine metabolism; Monobactam biosynthesis; Cysteine and methionine metabolism; Valine, leucine and isoleucine degradation; Valine, leucine and isoleucine biosynthesis; Lysine biosynthesis; Lysine degradation; Penicillin and cephalosporin biosynthesis; Arginine and proline metabolism; Carbapenem biosynthesis; Histidine metabolism; Tyrosine metabolism; Phenylalanine metabolism; Chlorocyclohexane and chlorobenzene degradation; Benzoate degradation; Fluorobenzoate degradation; Tryptophan metabolism; Phenylalanine, tyrosine and tryptophan biosynthesis; Novobiocin biosynthesis; beta-Alanine metabolism; Taurine and hypotaurine metabolism; Phosphonate and phosphinate metabolism; Selenocompound metabolism; Cyanoamino acid metabolism; D-Amino acid metabolism; Glutathione metabolism; Starch and sucrose metabolism; Other glycan degradation; Amino sugar and nucleotide sugar metabolism; Streptomycin biosynthesis; Polyketide sugar unit biosynthesis; Acarbose and validamycin biosynthesis; Lipopolysaccharide biosynthesis; O-Antigen nucleotide sugar biosynthesis; Exopolysaccharide biosynthesis; Peptidoglycan biosynthesis; Teichoic acid biosynthesis; Glycerolipid metabolism; Inositol phosphate metabolism; Glycerophospholipid metabolism; Sphingolipid metabolism; Pyruvate metabolism; Xylene degradation; Toluene degradation; Polycyclic aromatic hydrocarbon degradation; Chloroalkane and chloroalkene degradation; Naphthalene degradation; Aminobenzoate degradation; Glyoxylate and dicarboxylate metabolism; Propanoate metabolism; Styrene degradation; Butanoate metabolism; C5-Branched dibasic acid metabolism; One carbon pool by folate; Methane metabolism; Carbon fixation by Calvin cycle; Other carbon fixation pathways; Thiamine metabolism; Riboflavin metabolism; Vitamin B6 metabolism; Nicotinate and nicotinamide metabolism; Pantothenate and CoA biosynthesis; Biotin metabolism; Lipoic acid metabolism; Folate biosynthesis; Atrazine degradation; Porphyrin metabolism; Terpenoid backbone biosynthesis; Limonene degradation; Carotenoid biosynthesis; Pinene, camphor and geraniol degradation; Nitrogen metabolism; Sulfur metabolism; Caprolactam degradation; Degradation of flavonoids; Biosynthesis of various plant secondary metabolites
